One subsystem of 1122979.3 (emmamglass/bacterialvaginosis_interactions), a genome-scale metabolic model of Prevotella amnii DSM 23384 = JCM 14753: 38 reactions and 19 genes.
The model file names no subsystems; reactions are grouped by the subsystem or pathway that their identifiers have in BiGG, VMH, KEGG or MetaCyc, so a group may be only a fragment of its pathway.
Identifiers like pje:CRM71_11890 are KEGG genes, often of other species, which seem to stand in for this genome's matching genes.

reaction | equation | compartment | EC | gene rule | PMID
(3R)-3-Hydroxypalmitoyl-[acyl-carrier-protein]:NADP+ oxidoreductase | R-3-hydroxypalmitoyl-acyl-carrierprotein- + NADP + 2 H+ ⇌ 3-oxohexadecanoyl-acp + NADPH | cytosol | 1.1.1.100, 2.3.1.85, 2.3.1.86 | pje:CRM71_11890 or vpn:A21D_00579 or poc:NCTC13071_02106 or anp:FK178_04620 | -
3-oxoacyl-[acyl-carrier-protein] synthase | Myristoyl-ACP + Malonyl-acyl-carrierprotein- ⇌ CO2 + 3-oxohexadecanoyl-acp + ACP | cytosol | 2.3.1.179, 2.3.1.180, 2.3.1.41 | pje:CRM71_11830 or aok:A3BBH6_12050 or pfus:ADJ77_06470 or pje:CRM71_11840 or pje:CRM71_11885 | -
3-oxo-hexanoyl-[acyl-carrier protein] synthase | Butyryl-ACP + Malonyl-acyl-carrierprotein- ⇌ CO2 + 3-Oxohexanoyl-[acp] + ACP | cytosol | 2.3.1.179, 2.3.1.180, 2.3.1.41 | pje:CRM71_11830 or aok:A3BBH6_12050 or pfus:ADJ77_06470 or pje:CRM71_11840 or pje:CRM71_11885 | -
3-Hydroxyhexanoyl-[Acyl-Carrier Protein] Reductase | D-3-Hydroxyhexanoyl-[acp] + NADP ⇌ 3-Oxohexanoyl-[acp] + NADPH | cytosol | 1.1.1.100, 2.3.1.85, 2.3.1.86 | pje:CRM71_11890 or vpn:A21D_00579 or poc:NCTC13071_02106 or anp:FK178_04620 | -
3-oxo-decanoyl-[acyl-carrier protein] synthase | Octanoyl-ACP + Malonyl-acyl-carrierprotein- ⇌ CO2 + 3-oxodecanoyl-acp + ACP | cytosol | 2.3.1.179, 2.3.1.180, 2.3.1.41 | pje:CRM71_11830 or aok:A3BBH6_12050 or pfus:ADJ77_06470 or pje:CRM71_11840 or pje:CRM71_11885 | -
(3R)-3-Hydroxydecanoyl-[acyl-carrier-protein]:NADP+ oxidoreductase | (R)-3-Hydroxydecanoyl-[acyl-carrier protein] + NADP ⇌ 3-oxodecanoyl-acp + NADPH + H+ | cytosol | 1.1.1.100, 2.3.1.85, 2.3.1.86 | pje:CRM71_11890 or vpn:A21D_00579 or poc:NCTC13071_02106 or anp:FK178_04620 | -
Beta-Ketoacyl-Acp Synthetase | Dodecanoyl-ACP + Malonyl-acyl-carrierprotein- ⇌ CO2 + 3-oxotetradecanoyl-acp + ACP | cytosol | 2.3.1.179, 2.3.1.180, 2.3.1.41 | pje:CRM71_11830 or aok:A3BBH6_12050 or pfus:ADJ77_06470 or pje:CRM71_11840 or pje:CRM71_11885 | -
3-Oxo-Meristoyl-[Acyl-Carrier Protein] Reductase | HMA + NADP ⇌ 3-oxotetradecanoyl-acp + NADPH | cytosol | 1.1.1.100, 2.3.1.85, 2.3.1.86 | pje:CRM71_11890 or vpn:A21D_00579 or poc:NCTC13071_02106 or anp:FK178_04620 | -
3-oxo-octanoyl-[acyl-carrier protein] synthase | Hexanoyl-ACP + H+ + Malonyl-acyl-carrierprotein- ⇌ CO2 + 3-oxooctanoyl-acp + ACP | cytosol | 2.3.1.179, 2.3.1.180, 2.3.1.41 | pje:CRM71_11830 or aok:A3BBH6_12050 or pfus:ADJ77_06470 or pje:CRM71_11840 or pje:CRM71_11885 | -
(3R)-3-Hydroxyoctanoyl-[acyl-carrier-protein]:NADP+ oxidoreductase | (R)-3-Hydroxyoctanoyl-[acyl-carrier protein] + NADP ⇌ 3-oxooctanoyl-acp + NADPH + H+ | cytosol | 1.1.1.100, 2.3.1.85, 2.3.1.86 | pje:CRM71_11890 or vpn:A21D_00579 or poc:NCTC13071_02106 or anp:FK178_04620 | -
Acetoacetyl-[Acyl-Carrier Protein] Synthase | Acetyl-ACP + Malonyl-acyl-carrierprotein- ⇌ CO2 + Acetoacetyl-ACP + ACP | cytosol | 2.3.1.179, 2.3.1.180, 2.3.1.41 | pje:CRM71_11830 or aok:A3BBH6_12050 or pfus:ADJ77_06470 or pje:CRM71_11840 or pje:CRM71_11885 | -
(3R)-3-Hydroxybutanoyl-[acyl-carrier protein]:NADP+ oxidoreductase | (R)-3-Hydroxybutanoyl-[acyl-carrier protein] + NADP ⇌ Acetoacetyl-ACP + NADPH | cytosol | 1.1.1.100, 2.3.1.85, 2.3.1.86 | pje:CRM71_11890 or vpn:A21D_00579 or poc:NCTC13071_02106 or anp:FK178_04620 | -
3-oxo-dodecanoyl-[acyl-carrier protein] synthase | Decanoyl-ACP + Malonyl-acyl-carrierprotein- ⇌ CO2 + 3-oxododecanoyl-acp + ACP | cytosol | 2.3.1.179, 2.3.1.180, 2.3.1.41 | pje:CRM71_11830 or aok:A3BBH6_12050 or pfus:ADJ77_06470 or pje:CRM71_11840 or pje:CRM71_11885 | -
3-Oxo-Dodecanoyl-[Acyl-Carrier Protein] Reductase | D-3-Hydroxydodecanoyl-[acp] + NADP ⇌ 3-oxododecanoyl-acp + NADPH | cytosol | 1.1.1.100, 2.3.1.85, 2.3.1.86 | pje:CRM71_11890 or vpn:A21D_00579 or poc:NCTC13071_02106 or anp:FK178_04620 | -
3-Oxoacyl-[Acyl-Carrier-Protein] Synthase Homolog | hexadecanoyl-acp + H+ + Malonyl-acyl-carrierprotein- ⇌ 3-Oxostearoyl-[acp] + CO2 + ACP | cytosol | 2.3.1.-, 2.3.1.179, 2.3.1.41 | pje:CRM71_11830 or aok:A3BBH6_12050 or pfus:ADJ77_06470 or pje:CRM71_11840 or pje:CRM71_11885 | -
FabD | Malonyl-CoA + H+ + ACP ⇌ CoA + Malonyl-acyl-carrierprotein- | cytosol | 2.3.1.39, 2.3.1.85, 2.3.1.86 | pmz:HMPREF0659_A6909 | -
Acyl-Coenzyme A Ligase | Palmitate + ATP + CoA → PPi + AMP + H+ + Palmitoyl-CoA | cytosol | 6.2.1.3 | ipo:Ilyop_2170 or bgm:CAL15_20670 or poc:NCTC13071_01094 or pmz:HMPREF0659_A6701 or pdn:HMPREF9137_0351 | -
Fatty-Acid Synthase | (R)-3-Hydroxyoctanoyl-[acyl-carrier protein] ⇌ (2E)-Octenoyl-[acp] + H2O | cytosol | 2.3.1.85, 2.3.1.86, 4.2.1.58 | cgn:OK18_06145 or poc:NCTC13071_01083 or pdn:HMPREF9137_0004 | -
Enoyl-[Acyl-Carrier-Protein] Reductase (Nadph) (N-C8:0) | NADPH + H+ + (2E)-Octenoyl-[acp] ⇌ NADP + Octanoyl-ACP | cytosol | 1.3.1.10, 1.3.1.39, 2.3.1.85 | pdn:HMPREF9137_0362 | -
Trans Oct-2-Enoyl-[Acp] Reductase | NAD + Octanoyl-ACP ⇌ NADH + H+ + (2E)-Octenoyl-[acp] | cytosol | 1.3.1.9, 2.3.1.86 | pdn:HMPREF9137_0362 | -
Fatty-Acid Synthase | D-3-Hydroxyhexanoyl-[acp] ⇌ (2E)-Hexenoyl-[acp] + H2O | cytosol | 2.3.1.85, 2.3.1.86, 4.2.1.58 | cgn:OK18_06145 or poc:NCTC13071_01083 or pdn:HMPREF9137_0004 | -
Enoyl-[Acyl-Carrier-Protein] Reductase (Nadph) (N-C6:0) | NADPH + H+ + (2E)-Hexenoyl-[acp] ⇌ NADP + Hexanoyl-ACP | cytosol | 1.3.1.10, 1.3.1.39, 2.3.1.85 | pdn:HMPREF9137_0362 | -
Trans Hex-2-Enoyl-[Acp]-Reductase | NAD + Hexanoyl-ACP ⇌ NADH + H+ + (2E)-Hexenoyl-[acp] | cytosol | 1.3.1.9, 2.3.1.86 | pdn:HMPREF9137_0362 | -
Fatty-Acid Synthase | (R)-3-Hydroxydecanoyl-[acyl-carrier protein] ⇌ (2E)-Decenoyl-[acp] + H2O + H+ | cytosol | 2.3.1.85, 2.3.1.86, 4.2.1.58 | cgn:OK18_06145 or poc:NCTC13071_01083 or pdn:HMPREF9137_0004 | -
2enoyl-acp reductase (c10:0) | NAD + Decanoyl-ACP ⇌ NADH + 2 H+ + (2E)-Decenoyl-[acp] | cytosol | 1.3.1.9, 2.3.1.86 | pdn:HMPREF9137_0362 | -
Enoyl-[Acyl-Carrier-Protein] Reductase (Nadph) (N-C10:0) | NADPH + 2 H+ + (2E)-Decenoyl-[acp] ⇌ NADP + Decanoyl-ACP | cytosol | 1.3.1.10, 2.3.1.85 | pdn:HMPREF9137_0362 | -
Crotonoyl-[Acyl-Carrier-Protein] Hydratase | (R)-3-Hydroxybutanoyl-[acyl-carrier protein] ⇌ But-2-enoyl-[acyl-carrier protein] + H2O | cytosol | 4.2.1.58 | cgn:OK18_06145 or poc:NCTC13071_01083 or pdn:HMPREF9137_0004 | -
2enoyl-acp reductase (c4:0) | NAD + Butyryl-ACP ⇌ NADH + 2 H+ + But-2-enoyl-[acyl-carrier protein] | cytosol | 1.3.1.9, 2.3.1.86 | pdn:HMPREF9137_0362 | -
Enoyl-[Acyl-Carrier-Protein] Reductase (Nadph) (N-C4:0) | NADPH + 2 H+ + But-2-enoyl-[acyl-carrier protein] ⇌ NADP + Butyryl-ACP | cytosol | 1.3.1.10 | pdn:HMPREF9137_0362 | -
Fatty-Acid Synthase | D-3-Hydroxydodecanoyl-[acp] ⇌ (2E)-Dodecenoyl-[acp] + H2O | cytosol | 2.3.1.85, 2.3.1.86, 4.2.1.58 | cgn:OK18_06145 or poc:NCTC13071_01083 or pdn:HMPREF9137_0004 | -
Trans Dodec-2-Enoyl-[Acp] Reductase | NAD + Dodecanoyl-ACP ⇌ NADH + 2 H+ + (2E)-Dodecenoyl-[acp] | cytosol | 1.3.1.9, 2.3.1.86 | pdn:HMPREF9137_0362 | -
Enoyl-[Acyl-Carrier-Protein] Reductase (Nadph) (N-C12:0) | NADPH + 2 H+ + (2E)-Dodecenoyl-[acp] ⇌ NADP + Dodecanoyl-ACP | cytosol | 1.3.1.10, 1.3.1.39, 2.3.1.85 | pdn:HMPREF9137_0362 | -
Fatty-Acid Synthase | HMA ⇌ (2E)-Tetradecenoyl-[acp] + H2O | cytosol | 2.3.1.85, 2.3.1.86, 4.2.1.59 | cgn:OK18_06145 or poc:NCTC13071_01083 or pdn:HMPREF9137_0004 | -
C-acyltransferase(decarboxylating, oxoacyl- and enoyl-reducing) | NAD + Myristoyl-ACP ⇌ NADH + 2 H+ + (2E)-Tetradecenoyl-[acp] | cytosol | 1.3.1.9, 2.3.1.86 | pdn:HMPREF9137_0362 | -
C-acyltransferase(decarboxylating, oxoacyl- and enoyl-reducing and | NADP + Myristoyl-ACP ⇌ NADPH + 2 H+ + (2E)-Tetradecenoyl-[acp] | cytosol | 1.3.1.10, 2.3.1.85 | pdn:HMPREF9137_0362 | -
Fatty-Acid Synthase | 2 H+ + R-3-hydroxypalmitoyl-acyl-carrierprotein- ⇌ (2E)-Hexadecenoyl-[acp] + H2O | cytosol | 2.3.1.85, 2.3.1.86, 4.2.1.61 | cgn:OK18_06145 or poc:NCTC13071_01083 or pdn:HMPREF9137_0004 | -
Hexadecanoyl-[Acyl-Carrier Protein:Malonyl-Coa | NADPH + H+ + (2E)-Hexadecenoyl-[acp] ⇌ NADP + hexadecanoyl-acp | cytosol | 1.3.1.10, 2.3.1.85 | pdn:HMPREF9137_0362 | -
2enoyl-acp reductase (c16:0) | NAD + hexadecanoyl-acp ⇌ NADH + H+ + (2E)-Hexadecenoyl-[acp] | cytosol | 1.3.1.9, 2.3.1.86 | pdn:HMPREF9137_0362 | -

Subsystem: Fatty acid biosynthesis